A KEGG organism pathway
Organism: Calothrix sp. PCC 6303 (Prokaryotes > Bacteria > Cyanobacteriota > Calothrix)
Derived from the reference map by orthology, which does not show that the pathway is active here.

[Reaction sequence 1]
(1) Oxaloacetate + Acetyl-CoA <=> Citrate. Citrate + CoA <=> Acetyl-CoA + H2O + Oxaloacetate (R00351, EC 2.3.3.1). Catalysed by citrate synthase: Cal6303_4633.
(2) Citrate <=> Isocitrate. Citrate <=> cis-Aconitate + H2O (R01325, EC 4.2.1.3). Catalysed by aconitate hydratase 2 / 2-methylisocitrate dehydratase: Cal6303_5027. Then: Isocitrate <=> cis-Aconitate + H2O (R01900, EC 4.2.1.3). Catalysed by aconitate hydratase 2 / 2-methylisocitrate dehydratase: Cal6303_5027. Alternatively: Citrate <=> Isocitrate (R01324, EC 4.2.1.3). Catalysed by aconitate hydratase 2 / 2-methylisocitrate dehydratase: Cal6303_5027.
(3) Isocitrate => 2-Oxoglutarate. Isocitrate + NADP+ <=> Oxalosuccinate + NADPH + H+ (R01899, EC 1.1.1.42). Catalysed by isocitrate dehydrogenase: Cal6303_4000. Then: Oxalosuccinate <=> 2-Oxoglutarate + CO2 (R00268, EC 1.1.1.42). Catalysed by isocitrate dehydrogenase: Cal6303_4000. Alternatively: Isocitrate + NADP+ <=> 2-Oxoglutarate + CO2 + NADPH + H+ (R00267, EC 1.1.1.42). Catalysed by isocitrate dehydrogenase: Cal6303_4000.

[Reaction sequence 2]
(1) Pyruvate + Thiamin diphosphate => 2-(alpha-Hydroxyethyl)thiamine diphosphate. Pyruvate + Thiamin diphosphate <=> 2-(alpha-Hydroxyethyl)thiamine diphosphate + CO2 (R00014, EC 1.2.4.1). Catalysed by pyruvate dehydrogenase E1 component subunit alpha: Cal6303_3463; pyruvate dehydrogenase E1 component subunit beta: Cal6303_0734.
(2) 2-(alpha-Hydroxyethyl)thiamine diphosphate + Enzyme N6-(lipoyl)lysine <=> [Dihydrolipoyllysine-residue acetyltransferase] S-acetyldihydrolipoyllysine + Thiamin diphosphate (R03270, EC 1.2.4.1). Catalysed by pyruvate dehydrogenase E1 component subunit alpha: Cal6303_3463; pyruvate dehydrogenase E1 component subunit beta: Cal6303_0734.
(3) [Dihydrolipoyllysine-residue acetyltransferase] S-acetyldihydrolipoyllysine <=> Acetyl-CoA + Enzyme N6-(dihydrolipoyl)lysine. Acetyl-CoA + Enzyme N6-(dihydrolipoyl)lysine <=> CoA + [Dihydrolipoyllysine-residue acetyltransferase] S-acetyldihydrolipoyllysine (R02569, EC 2.3.1.12). Catalysed by pyruvate dehydrogenase E2 component (dihydrolipoyllysine-residue acetyltransferase): Cal6303_4622.
* Alternative to steps 1-3: Pyruvate => Acetyl-CoA. Pyruvate + CoA + NAD+ <=> Acetyl-CoA + CO2 + NADH + H+ (R00209, EC 1.2.1.104). Catalysed by pyruvate dehydrogenase E1 component subunit alpha: Cal6303_3463; pyruvate dehydrogenase E1 component subunit beta: Cal6303_0734; dihydrolipoyl dehydrogenase: Cal6303_4192; pyruvate dehydrogenase E2 component (dihydrolipoyllysine-residue acetyltransferase): Cal6303_4622. Alternatively: 2 Reduced ferredoxin + Acetyl-CoA + CO2 + 2 H+ <=> 2 Oxidized ferredoxin + Pyruvate + CoA (R01196, EC 1.2.7.1). Catalysed by pyruvate-ferredoxin/flavodoxin oxidoreductase: Cal6303_3944. Alternatively: Pyruvate + CoA + Oxidized flavodoxin <=> Acetyl-CoA + CO2 + Reduced flavodoxin (R10866, EC 1.2.8.1). Catalysed by pyruvate-ferredoxin/flavodoxin oxidoreductase: Cal6303_3944.
(4) Enzyme N6-(dihydrolipoyl)lysine <=> Enzyme N6-(lipoyl)lysine. Enzyme N6-(dihydrolipoyl)lysine + NAD+ <=> Enzyme N6-(lipoyl)lysine + NADH + H+ (R07618, EC 1.8.1.4). Catalysed by dihydrolipoyl dehydrogenase: Cal6303_4192.

[Reaction sequence 3 (genes listed for only part of it)]
(1) Acetyl-CoA + Oxaloacetate <=> Citrate. Reaction R00351 (Cal6303_4633), as in step 1 of reaction sequence 1.
(2) Citrate <=> Isocitrate. Reaction R01325 (Cal6303_5027), as in step 2 of reaction sequence 1. Then: Reaction R01900 (Cal6303_5027), as in step 2 of reaction sequence 1. Alternatively: Reaction R01324 (Cal6303_5027), as in step 2 of reaction sequence 1.
(3) Isocitrate => 2-Oxoglutarate. Reaction R01899 (Cal6303_4000), as in step 3 of reaction sequence 1. Then: Reaction R00268 (Cal6303_4000), as in step 3 of reaction sequence 1. Alternatively: Reaction R00267 (Cal6303_4000), as in step 3 of reaction sequence 1.
(4) 2-Oxoglutarate + Enzyme N6-(lipoyl)lysine => [Dihydrolipoyllysine-residue succinyltransferase] S-succinyldihydrolipoyllysine. Reaction R00621 then R03316 or R01700. No gene is listed for this step.
(5) [Dihydrolipoyllysine-residue succinyltransferase] S-succinyldihydrolipoyllysine <=> Succinyl-CoA + Enzyme N6-(dihydrolipoyl)lysine. Reaction R02570. No gene is listed for this step.
(6) Enzyme N6-(dihydrolipoyl)lysine <=> Enzyme N6-(lipoyl)lysine. Reaction R07618 (Cal6303_4192), as in step 4 of reaction sequence 2.
(7) Succinyl-CoA <=> Succinate. ATP + Succinate + CoA <=> ADP + Orthophosphate + Succinyl-CoA (R00405, EC 6.2.1.5). Catalysed by succinyl-CoA synthetase alpha subunit: Cal6303_4533; succinyl-CoA synthetase beta subunit: Cal6303_4534.
(8) Succinate <=> Fumarate. Quinone + Succinate <=> Hydroquinone + Fumarate (R02164, EC 1.3.5.1). Catalysed by succinate dehydrogenase flavoprotein subunit: Cal6303_4491; succinate dehydrogenase iron-sulfur subunit: Cal6303_4851; succinate dehydrogenase cytochrome b subunit: Cal6303_4998.
(9) Fumarate <=> (S)-Malate. Reaction R01082. No gene is listed for this step.
(10) (S)-Malate => Oxaloacetate. Reaction R00342 or R00361. No gene is listed for this step.

[Compounds on the reference map, across all species]
Pyruvate; Acetyl-CoA; 2-Oxoglutarate; Oxaloacetate; Succinate; Thiamin diphosphate; Phosphoenolpyruvate; Succinyl-CoA; Fumarate; (S)-Malate; Citrate; Isocitrate; cis-Aconitate; 2-(alpha-Hydroxyethyl)thiamine diphosphate; Oxalosuccinate; 3-Carboxy-1-hydroxypropyl-ThPP; Enzyme N6-(lipoyl)lysine; Enzyme N6-(dihydrolipoyl)lysine; [Dihydrolipoyllysine-residue succinyltransferase] S-succinyldihydrolipoyllysine; [Dihydrolipoyllysine-residue acetyltransferase] S-acetyldihydrolipoyllysine

This pathway is Citrate cycle (TCA cycle) - Calothrix sp. PCC 6303.
KEGG pathway calt00020
Class: Metabolism > Carbohydrate metabolism

The citrate cycle (TCA cycle, Krebs cycle) is an important aerobic pathway for the final steps of the oxidation of carbohydrates and fatty acids. The cycle starts with acetyl-CoA, the activated form of acetate, derived from glycolysis and pyruvate oxidation for carbohydrates and from beta oxidation of fatty acids. The two-carbon acetyl group in acetyl-CoA is transferred to the four-carbon compound of oxaloacetate to form the six-carbon compound of citrate. In a series of reactions two carbons in citrate are oxidized to CO2 and the reaction pathway supplies NADH for use in the oxidative phosphorylation and other metabolic processes. The pathway also supplies important precursor metabolites including 2-oxoglutarate. At the end of the cycle the remaining four-carbon part is transformed back to oxaloacetate. According to the genome sequence data, many organisms seem to lack genes for the full cycle, but contain genes for specific segments.

[Modules complete in this genome]
* Citrate cycle, first carbon oxidation, oxaloacetate => 2-oxoglutarate (M00010)
* Pyruvate oxidation, pyruvate => acetyl-CoA (M00307)

[Related pathways]
* Glycolysis / Gluconeogenesis; Ascorbate and aldarate metabolism; Fatty acid biosynthesis; Fatty acid degradation; Oxidative phosphorylation; Arginine biosynthesis; Alanine, aspartate and glutamate metabolism; Valine, leucine and isoleucine degradation; Tyrosine metabolism; D-Amino acid metabolism; Glyoxylate and dicarboxylate metabolism
